AGORA2 Escherichia coli RN587 1, a genome-scale metabolic model of Escherichia coli RN587 1: subsystems with one or two reactions

Carbon fixation pathways in prokaryotes
- 3-hydroxypropanoyl-CoA(4-) <=> H2O + acryloyl-CoA(4-) in the cytosol. 3-Hydroxypropionyl-CoA hydro-lyase, encoded by ECRN5871_RS06385 or ECRN5871_RS13705.

Benzoate degradation
- CoA + 3-Oxoadipyl-CoA => Acetyl-CoA + Succinyl-CoA in the cytosol. 3-oxoadipyl-CoA thiolase (EC 2.3.1.174), no gene assigned.
- 2-Carboxy-2,5-dihydro-5-oxofuran-2-acetate + H+ => 5-Oxo-4,5-dihydrofuran-2-acetate + CO2 in the cytosol. 4-carboxymuconolactone decarboxylase (EC 4.1.1.44), encoded by ECRN5871_RS02620.

Aminobenzoate degradation
- 4-nitrophenyl phosphate(2-) + H2O => H+ + phosphate + 4-Hydroxynitrobenzene, p-Nitrophenol in the cytosol. 4-Nitrophenyl phosphate phosphohydrolase (EC 3.1.3.1, 3.1.3.2, 3.1.3.41), encoded by ECRN5871_RS21720.
- Benzamide + H2O => benzoate + Ammonium in the cytosol. Acylamide aminohydrolase (EC 3.5.1.4), encoded by ECRN5871_RS22445.

Beta-alanine metabolism
- 4-Aminobutanal + H2O + NAD+ => 4-Aminobutanoate + 2 H+ + NADH in the cytosol. Aminobutyraldehyde Dehydrogenase (EC 1.2.1.-, 1.2.1.19, 1.2.1.3), encoded by ECRN5871_RS02905.
- L-aspartate + H+ => beta-alanine + CO2 in the cytosol. Aspartate 1-Decarboxylase (EC 4.1.1.11, 4.1.1.15), encoded by 670899.3.1326.peg.

Transport, extracellular
- Benzamide [extracellular space] <=> Benzamide [periplasm]. Benzamide diffusion extracellular to periplasm, no gene assigned.

Biosynthesis of siderophore group nonribosomal peptides
- H2O + Isochorismate => 2,3-Dihydro-2,3-dihydroxybenzoate + Pyruvate in the cytosol. isochorismatase (EC 3.3.2.1), encoded by ECRN5871_RS20830 or ECRN5871_RS13625.
- 2,3-Dihydro-2,3-dihydroxybenzoate + NAD+ <=> 2,3-Dihydroxybenzoate + H+ + NADH in the cytosol. 2,3-dihydro-2,3-dihydroxybenzoate dehydrogenase (EC 1.3.1.28), encoded by ECRN5871_RS20825.

Nucleotide sugar metabolism
- dTTP + D-Glucose 1-phosphate + H+ => dTDP-glucose(2-) + Diphosphate in the cytosol. Glucose-1-Phosphate Thymidylyltransferase (EC 2.7.7.24), encoded by ECRN5871_RS13405.
- dTDP-glucose(2-) => dTDP-4-dehydro-6-deoxy-alpha-D-glucose(2-) + H2O in the cytosol. DTDPglucose 4, 6-Dehydratase (EC 4.2.1.46), encoded by ECRN5871_RS13400.

Heparan sulfate degradation
- H2O + Lactulose => D-Fructose + D-Galactose in the cytosol. B-galactosidase (Lactulose), encoded by 670899.3.309_12.peg.

tRNA Charging
- L-Glutamyl-tRNA(Glu) + H+ + NADPH => L-Glutamate 1-semialdehyde + NADP+ + tRNA (Glu) in the cytosol. glutamyl-tRNA reductase (EC 1.2.1.70), encoded by ECRN5871_RS03780.
- ATP + L-glutamate + tRNA (Glu) => AMP + L-Glutamyl-tRNA(Glu) + Diphosphate in the cytosol. Glutamyl-tRNA synthetase (EC 6.1.1.17), encoded by ECRN5871_RS06645.

Miscellaneous
- CO2 + H2O <=> H+ + Bicarbonate in the cytosol. Carboxylic Acid Dissociation (EC 4.2.1.1), encoded by ECRN5871_RS17085.

Squalene and cholesterol synthesis
- Isopentenyl diphosphate <=> Dimethylallyl diphosphate in the cytosol. Isopentenyl-Diphosphate D-Isomerase (EC 5.3.3.2), encoded by ECRN5871_RS08950.

Oxidative phosphorylation
- H2O + Diphosphate => H+ + 2 phosphate in the cytosol. Inorganic Diphosphatase (EC 3.6.1.1), encoded by ECRN5871_RS15655.

Lipoate metabolism
- ATP + Lipoate <=> lipoyl-AMP(1-) + Diphosphate in the cytosol. RE1944 (EC 2.3.1.65), encoded by ECRN5871_RS16420 or ECRN5871_RS16425.

Selenoamino acid metabolism
- ATP + H2O + Selenide => AMP + phosphate + Selenophosphate in the cytosol. Selenophosphate Synthase (EC 2.7.9.3), encoded by ECRN5871_RS01295.

Naphthalene degradation
- Naphthyl-2-methyl-succinic acid + Succinyl-CoA <=> Naphthyl-2-methyl-succinyl-CoA + Succinate in the cytosol. Acetyl-CoA:acetoacetyl-CoA transferase, alpha subunit (EC 2.8.3.8) (EC 2.8.3.-), encoded by (ECRN5871_RS01840 or ECRN5871_RS05820) and (ECRN5871_RS01840 or ECRN5871_RS05825).